Glycolysis/gluconeogenesis in an organism or community that the file does not name
Subsystem of Glutamicibacter_sp_S15_bc15_testmultiplegenomes (TheMEMOLab/SalmonMicrobialGenomeAtlas_SMGA), a genome-scale metabolic model of an organism or community that the file does not name. It holds 27 reactions and 43 genes.

1. alcohol dehydrogenase (ethanol), EC 1.1.1.1, 1.1.1.71
   Ethanol + Nicotinamide adenine dinucleotide ⇌ Acetaldehyde + proton + Nicotinamide adenine dinucleotide - reduced  (cytosol)
   Genes: Glutamicibacter_sp._S15_bc15__testmultiplegenomes.RAST.CDS.3605 or Glutamicibacter_sp._S15_bc15__testmultiplegenomes.RAST.CDS.312 or Glutamicibacter_sp._S15_bc15__testmultiplegenomes.RAST.CDS.648 or Glutamicibacter_sp._S15_bc15__testmultiplegenomes.RAST.CDS.315 or Glutamicibacter_sp._S15_bc15__testmultiplegenomes.RAST.CDS.1696

2. Aldehyde Dehydrogenase (Acetaldehyde, NAD), EC 1.2.1.3, 1.2.1.5
   Acetaldehyde + Water + Nicotinamide adenine dinucleotide → Acetate + 2 proton + Nicotinamide adenine dinucleotide - reduced  (cytosol)
   Genes: Glutamicibacter_sp._S15_bc15__testmultiplegenomes.RAST.CDS.1132 or Glutamicibacter_sp._S15_bc15__testmultiplegenomes.RAST.CDS.3494 or Glutamicibacter_sp._S15_bc15__testmultiplegenomes.RAST.CDS.566 or Glutamicibacter_sp._S15_bc15__testmultiplegenomes.RAST.CDS.306 or Glutamicibacter_sp._S15_bc15__testmultiplegenomes.RAST.CDS.3493 or Glutamicibacter_sp._S15_bc15__testmultiplegenomes.RAST.CDS.3865 or Glutamicibacter_sp._S15_bc15__testmultiplegenomes.RAST.CDS.1273 or Glutamicibacter_sp._S15_bc15__testmultiplegenomes.RAST.CDS.646

3. Acetyl Coenzyme A Synthetase, EC 6.2.1.1
   Acetate + ATP + Coenzyme A → Acetyl-CoA + AMP + Diphosphate  (cytosol)
   Genes: Glutamicibacter_sp._S15_bc15__testmultiplegenomes.RAST.CDS.2217 or Glutamicibacter_sp._S15_bc15__testmultiplegenomes.RAST.CDS.3389 or Glutamicibacter_sp._S15_bc15__testmultiplegenomes.RAST.CDS.782 or Glutamicibacter_sp._S15_bc15__testmultiplegenomes.RAST.CDS.2228 or Glutamicibacter_sp._S15_bc15__testmultiplegenomes.RAST.CDS.2227 or Glutamicibacter_sp._S15_bc15__testmultiplegenomes.RAST.CDS.1829 or Glutamicibacter_sp._S15_bc15__testmultiplegenomes.RAST.CDS.783

4. pyruvate dehydrogenase (dihydrolipoamide) reversible, EC 2.3.1.12, 2.3.1.168
   S-Acetyldihydrolipoamide + Coenzyme A ⇌ Acetyl-CoA + dihydrolipoamide  (cytosol)
   Genes: Glutamicibacter_sp._S15_bc15__testmultiplegenomes.RAST.CDS.1602 or Glutamicibacter_sp._S15_bc15__testmultiplegenomes.RAST.CDS.2917

5. pyruvate dehydrogenase (dihydrolipoamide dehydrogenase)
   dihydrolipoamide + Nicotinamide adenine dinucleotide → proton + lipoamide + Nicotinamide adenine dinucleotide - reduced  (cytosol)
   Genes: Glutamicibacter_sp._S15_bc15__testmultiplegenomes.RAST.CDS.1356 or Glutamicibacter_sp._S15_bc15__testmultiplegenomes.RAST.CDS.2916 or (Glutamicibacter_sp._S15_bc15__testmultiplegenomes.RAST.CDS.811 or Glutamicibacter_sp._S15_bc15__testmultiplegenomes.RAST.CDS.810)

6. aldehyde dehydrogenase D glyceraldehyde NAD
   D-Glyceraldehyde + Water + Nicotinamide adenine dinucleotide → D-glycerate + 2 proton + Nicotinamide adenine dinucleotide - reduced  (cytosol)
   Genes: Glutamicibacter_sp._S15_bc15__testmultiplegenomes.RAST.CDS.3865 or Glutamicibacter_sp._S15_bc15__testmultiplegenomes.RAST.CDS.3493 or Glutamicibacter_sp._S15_bc15__testmultiplegenomes.RAST.CDS.306 or Glutamicibacter_sp._S15_bc15__testmultiplegenomes.RAST.CDS.1273 or Glutamicibacter_sp._S15_bc15__testmultiplegenomes.RAST.CDS.646 or Glutamicibacter_sp._S15_bc15__testmultiplegenomes.RAST.CDS.1132 or Glutamicibacter_sp._S15_bc15__testmultiplegenomes.RAST.CDS.3494 or Glutamicibacter_sp._S15_bc15__testmultiplegenomes.RAST.CDS.566

7. Enolase, EC 4.2.1.11
   D-Glycerate 2-phosphate ⇌ Water + Phosphoenolpyruvate  (cytosol)
   Genes: Glutamicibacter_sp._S15_bc15__testmultiplegenomes.RAST.CDS.1275

8. Pyruvate Kinase, EC 2.7.1.40
   ADP + proton + Phosphoenolpyruvate → ATP + Pyruvate  (cytosol)
   Genes: Glutamicibacter_sp._S15_bc15__testmultiplegenomes.RAST.CDS.2823

9. L-Lactate Dehydrogenase, EC 1.1.1.27
   L-lactate + Nicotinamide adenine dinucleotide ⇌ proton + Nicotinamide adenine dinucleotide - reduced + Pyruvate  (cytosol)
   Genes: Glutamicibacter_sp._S15_bc15__testmultiplegenomes.RAST.CDS.3953

10. GTP:Pyruvate O2-Phosphotransferase
   GDP + proton + Phosphoenolpyruvate → GTP + Pyruvate  (cytosol)
   Genes: Glutamicibacter_sp._S15_bc15__testmultiplegenomes.RAST.CDS.2823

11. CTP:Pyruvate O2-Phosphotransferase
   CDP + proton + Phosphoenolpyruvate → CTP + Pyruvate  (cytosol)
   Genes: Glutamicibacter_sp._S15_bc15__testmultiplegenomes.RAST.CDS.2823

12. UTP:Pyruvate O2-Phosphotransferase
   proton + Phosphoenolpyruvate + UDP → Pyruvate + UTP  (cytosol)
   Genes: Glutamicibacter_sp._S15_bc15__testmultiplegenomes.RAST.CDS.2823

13. DATP:Pyruvate O2-Phosphotransferase, EC 2.7.1.40
   dADP + proton + Phosphoenolpyruvate → dATP + Pyruvate  (cytosol)
   Genes: Glutamicibacter_sp._S15_bc15__testmultiplegenomes.RAST.CDS.2823

14. DATP:Pyruvate O2-Phosphotransferase
   dGDP + proton + Phosphoenolpyruvate → dGTP + Pyruvate  (cytosol)
   Genes: Glutamicibacter_sp._S15_bc15__testmultiplegenomes.RAST.CDS.2823

15. fructose-1-phosphate kinase, EC 2.7.1.56
   ATP + D-Fructose 1-phosphate → ADP + D-Fructose 1,6-bisphosphate + proton  (cytosol)
   Genes: Glutamicibacter_sp._S15_bc15__testmultiplegenomes.RAST.CDS.757

16. Fructose-Bisphosphate Aldolase, EC 4.1.2.13
   D-Fructose 1,6-bisphosphate ⇌ Dihydroxyacetone phosphate + Glyceraldehyde 3-phosphate  (cytosol)
   Genes: Glutamicibacter_sp._S15_bc15__testmultiplegenomes.RAST.CDS.724

17. Triose-Phosphate Isomerase, EC 5.3.1.1
   Dihydroxyacetone phosphate ⇌ Glyceraldehyde 3-phosphate  (cytosol)
   Genes: Glutamicibacter_sp._S15_bc15__testmultiplegenomes.RAST.CDS.420 or (Glutamicibacter_sp._S15_bc15__testmultiplegenomes.RAST.CDS.2775 or Glutamicibacter_sp._S15_bc15__testmultiplegenomes.RAST.CDS.18)

18. Glyceraldehyde-3-Phosphate Dehydrogenase, EC 1.2.1.12, 1.2.1.59
   Glyceraldehyde 3-phosphate + Nicotinamide adenine dinucleotide + hydrogenphosphate ⇌ 3-Phospho-D-glyceroyl phosphate + proton + Nicotinamide adenine dinucleotide - reduced  (cytosol)
   Genes: Glutamicibacter_sp._S15_bc15__testmultiplegenomes.RAST.CDS.2777

19. D-Glyceraldehyde-3-phosphate:NADP+ oxidoreductase(phosphorylating)
   Glyceraldehyde 3-phosphate + Nicotinamide adenine dinucleotide phosphate + hydrogenphosphate ⇌ 3-Phospho-D-glyceroyl phosphate + proton + Nicotinamide adenine dinucleotide phosphate - reduced  (cytosol)
   Genes: Glutamicibacter_sp._S15_bc15__testmultiplegenomes.RAST.CDS.2311

20. Phosphoglycerate Kinase, EC 2.7.2.3
   3-Phospho-D-glycerate + ATP ⇌ 3-Phospho-D-glyceroyl phosphate + ADP  (cytosol)
   Genes: Glutamicibacter_sp._S15_bc15__testmultiplegenomes.RAST.CDS.2776

21. Fructose-Bisphosphatase, EC 3.1.3.11
   D-Fructose 1,6-bisphosphate + Water → D-Fructose 6-phosphate + hydrogenphosphate  (cytosol)
   Genes: Glutamicibacter_sp._S15_bc15__testmultiplegenomes.RAST.CDS.1301

22. beta-D-Glucose 6-phosphate ketol-isomerase, EC 5.3.1.9
   beta-D-glucose 6-phosphate ⇌ D-Fructose 6-phosphate  (cytosol)
   Genes: Glutamicibacter_sp._S15_bc15__testmultiplegenomes.RAST.CDS.2766

23. Glucose-6-Phosphate Isomerase, EC 5.3.1.9
   D-Glucose 6-phosphate ⇌ D-Fructose 6-phosphate  (cytosol)
   Genes: Glutamicibacter_sp._S15_bc15__testmultiplegenomes.RAST.CDS.2766

24. Hexokinase (D-Glucose:ATP), EC 2.7.1.1, 2.7.1.2
   ATP + D-glucose → ADP + D-Glucose 6-phosphate + proton  (cytosol)
   Genes: Glutamicibacter_sp._S15_bc15__testmultiplegenomes.RAST.CDS.435

25. Phosphoglucomutase, EC 5.4.2.2, 5.4.2.5, 5.4.2.8
   D-Glucose 1-phosphate ⇌ D-Glucose 6-phosphate  (cytosol)
   Genes: Glutamicibacter_sp._S15_bc15__testmultiplegenomes.RAST.CDS.568

26. Phosphoenolpyruvate Carboxykinase (GTP)
   GTP + Oxaloacetate → Carbon dioxide + GDP + Phosphoenolpyruvate  (cytosol)
   Genes: Glutamicibacter_sp._S15_bc15__testmultiplegenomes.RAST.CDS.1028

27. Phosphoglycerate Mutase, EC 5.4.2.1, 5.4.2.11, 5.4.2.12
   D-Glycerate 2-phosphate ⇌ 3-Phospho-D-glycerate  (cytosol)
   Genes: Glutamicibacter_sp._S15_bc15__testmultiplegenomes.RAST.CDS.1055